Arginine and proline metabolism in Helicobacter pylori SouthAfrica7
Subsystem of AGORA2 Helicobacter pylori SouthAfrica7, a genome-scale metabolic model of Helicobacter pylori SouthAfrica7, version 2.01. It holds 24 reactions and 32 genes.
Reactions are grouped by the subsystem they have in other AGORA2 strains.

1. 1-Pyrroline-4-hydroxy-2-carboxylate aminohydrolase (decyclizing) (1P4H2CBXLAH), EC 3.5.4.22
   1-Pyrroline-4-hydroxy-2-carboxylate + H2O + H+ ⇌ 2,5-Dioxopentanoate + Ammonium  (cytoplasm)
   Genes: HPSA_RS06930

2. 5-deoxyadenosine nuclosidase (5DOAN)
   5-Deoxyadenosine + H2O → 5-deoxyribose + Adenine  (cytoplasm)

3. N-acetylornithine carbamoyltransferase (ACOCT), EC 2.1.3.9
   N(2)-acetyl-L-ornithine + Carbamoyl phosphate → N-Acetyl-L-citrulline + phosphate  (cytoplasm)
   Genes: HPSA_RS01765 or WP_001177254.1

4. Adenosylmethionine Decarboxylase (ADMDC), EC 4.1.1.50
   S-Adenosyl-L-methionine + H+ → S-Adenosylmethioninamine + CO2  (cytoplasm)

5. amidase (AMID), EC 3.5.1.4
   4-Guanidinobutanamide + H2O → 4-Guanidinobutanoate + Ammonium  (cytoplasm)
   Genes: HPSA_RS01465

6. L-Arginine:glycine amidinotransferase (ARGAMDTR)
   4-Aminobutanoate + L-arginine ⇌ 4-Guanidinobutanoate + Ornithine  (cytoplasm)
   Genes: HPSA_RS06880 or WP_001155130.1

7. ornithine transaminase (ORNTA), EC 2.6.1.13
   2-Oxoglutarate + Ornithine → L-Glutamate 5-semialdehyde + L-glutamate  (cytoplasm)

8. amidase (AMID2), EC 3.5.1.4
   H2O + 2-Phenylacetamide → Ammonium + phenylacetate  (cytoplasm)
   Genes: HPSA_RS01465

9. amidase (AMID4), EC 3.5.1.4
   Acetamide + H2O → Acetate + Ammonium  (cytoplasm)
   Genes: HPSA_RS01465

10. amidase (AMID5), EC 3.5.1.4
   Acrylamide + H2O → acrylate + Ammonium  (cytoplasm)
   Genes: HPSA_RS01465

11. arginine decarboxylase (ARGDC), EC 4.1.1.19
   L-arginine + H+ → agmatinium(2+) + CO2  (cytoplasm)
   Genes: HPSA_RS04800 or WP_001158531.1

12. Agmantine deiminase (AGMD), EC 3.5.3.12
   agmatinium(2+) + H2O → N-Carbamoylputrescine + Ammonium  (cytoplasm)
   Genes: HPSA_RS00255 or WP_000827285.1

13. Creatinine iminohydrolase (CRTNIH)
   creatinine + H2O + H+ ⇌ N-Methylhydantoin + Ammonium  (cytoplasm)
   Genes: WP_000825077.1 or HPSA_RS03715 or HPSA_RS03730

14. L-Erythro-4-Hydroxyglutamate:2-Oxoglutarate Aminotransferase (EHGLAT), EC 2.6.1.1
   2-Oxoglutarate + erythro-4-hydroxy-L-glutamate(1-) → 4-hydroxy-2-oxoglutarate(2-) + L-glutamate  (cytoplasm)
   Genes: WP_000967355.1 or HPSA_RS03090

15. 2-dehydro-3-deoxy-phosphogluconate aldolase (DDPGA), EC 4.1.2.14
   4-hydroxy-2-oxoglutarate(2-) ⇌ glyoxylate + Pyruvate  (cytoplasm)
   Genes: (HPSA_RS05150 and HPSA_RS05150) or HPSA_RS05150

16. gamma-glutamyl-gamma aminobutyric acid dehydrogenase (GGGABADr), EC 1.2.1.-
   gamma-glutamyl-gamma-butyraldehyde + H2O + NADP+ ⇌ gamma-glutamyl-gamma aminobutyric acid + 2 H+ + NADPH  (cytoplasm)
   Genes: WP_000860880.1 or HPSA_RS05635

17. Gamma-glutamyl-gamma aminobutyric acid dehydrogenase, NAD (GGGABARr), EC 1.2.1.-
   gamma-glutamyl-gamma-butyraldehyde + H2O + NAD+ ⇌ gamma-glutamyl-gamma aminobutyric acid + 2 H+ + NADH  (cytoplasm)
   Genes: HPSA_RS05635 or WP_000860880.1

18. Glutathionylspermidine synthetase (GSPMDS), EC 6.3.1.8
   ATP + Reduced glutathione + Spermidine → ADP + Glutathionylspermidine + H+ + phosphate  (cytoplasm)
   Genes: WP_001197210.1

19. methylthioadenosine nucleosidase (MTAN), EC 3.2.2.16
   5-Methylthioadenosine + H2O → 5-Methylthio-D-ribose + Adenine  (cytoplasm)

20. L-ProlineNADP+ 5-oxidoreductase (P5CRyr), EC 1.5.1.2
   NADP+ + L-proline ⇌ 1-Pyrroline-5-carboxylate + 2 H+ + NADPH  (cytoplasm)
   Genes: HPSA_RS05460 or WP_000449232.1

21. L-ProlineNAD+ 5-Oxidoreductase (PRO1x), EC 1.5.1.2, 1.5.99.8
   NAD+ + L-proline → 1-Pyrroline-5-carboxylate + 2 H+ + NADH  (cytoplasm)
   Genes: HPSA_RS05460 or WP_000449232.1

22. Proline Dehydrogenase (PROD2), EC 1.5.-.-, 1.5.99.8
   FAD + L-proline → 1-Pyrroline-5-carboxylate + FADH2 + H+  (cytoplasm)
   Genes: HPSA_RS00280

23. Proline dehydrogenase (trans-4-Hydroxy-L-proline) (PROD3), EC 1.5.99.8
   trans-4-hydroxy-L-proline + FAD ⇌ L-1-Pyrroline-3-hydroxy-5-carboxylate + FADH2 + H+  (cytoplasm)
   Genes: HPSA_RS00280

24. urease (UREA), EC 3.5.1.5
   H2O + 2 H+ + Urea → CO2 + 2 Ammonium  (cytoplasm)
   Genes: (HPSA_RS00385 and HPSA_RS00385 and HPSA_RS00380) or ((HPSA_RS00360 or WP_000238766.1) and HPSA_RS00355 and (HPSA_RS00365 or WP_000843189.1) and (HPSA_RS00370 or WP_000583057.1)) or HPSA_RS03495